model_r7 (LabFisUFV/lista-GEM): Reactions with no subsystem (part 2 of 6)
Organism: an organism or community that the file does not name
808 reactions and 195 genes.

- diglyceride (1-18:0, 2-18:1) + H2O → H+ + oleate + 1-monoglyceride (18:0) in the lipid particle. DAG lipase (1-18:0, 2-18:1), lipid particle, encoded by ODQ76351.1.
- H2O + 1-monoglyceride (18:0) → H+ + palmitate + glycerol in the lipid particle. MAG lipase (1-18:0:0), lipid particle, encoded by ODQ69540.1.
- palmitoyl-CoA + diglyceride (1-18:0, 2-18:1) → coenzyme A + triglyceride (1-18:0, 2-18:1, 3-16:0) in the lipid particle. diacylglycerol acyltransferase (1-18:0, 2-18:1, 3-16:0), lipid particle, encoded by ODQ70106.1.
- triglyceride (1-18:0, 2-18:1, 3-16:0) + H2O → H+ + palmitate + diglyceride (1-18:0, 2-18:1) in the lipid particle. TAG lipase (1-18:0, 2-18:1, 3-16:0), lipid particle, encoded by ODQ76351.1.
- oleoyl-CoA + diglyceride (1-18:0, 2-18:1) → coenzyme A + triglyceride (1-18:0, 2-18:1, 3-18:1) in the lipid particle. diacylglycerol acyltransferase (1-18:0, 2-18:1, 3-18:1), lipid particle, encoded by ODQ70106.1.
- triglyceride (1-18:0, 2-18:1, 3-18:1) + H2O → H+ + oleate + diglyceride (1-18:0, 2-18:1) in the lipid particle. TAG lipase (1-18:0, 2-18:1, 3-18:1), lipid particle, encoded by ODQ76351.1.
- diglyceride (1-18:0, 2-18:1) + palmitoleoyl-CoA → coenzyme A + triglyceride (1-18:0, 2-18:1, 3-16:1) in the lipid particle. diacylglycerol acyltransferase (1-18:0, 2-18:1, 3-16:1), lipid particle, encoded by ODQ70106.1.
- H2O + triglyceride (1-18:0, 2-18:1, 3-16:1) → H+ + palmitoleate + diglyceride (1-18:0, 2-18:1) in the lipid particle. TAG lipase (1-18:0, 2-18:1, 3-16:1), lipid particle, encoded by ODQ76351.1.
- diglyceride (1-18:0, 2-18:2) + stearoyl-CoA → triglyceride (1-18:0, 2-18:2, 3-18:0) + coenzyme A in the lipid particle. diacylglycerol acyltransferase (1-18:0, 2-18:2, 3-18:0), lipid particle, encoded by ODQ70106.1.
- triglyceride (1-18:0, 2-18:2, 3-18:0) + H2O → diglyceride (1-18:0, 2-18:2) + H+ + stearate in the lipid particle. TAG lipase (1-18:0, 2-18:2, 3-18:0), lipid particle, encoded by ODQ76351.1.
- diglyceride (1-18:0, 2-18:2) + H2O → linoleate + H+ + 1-monoglyceride (18:0) in the lipid particle. DAG lipase (1-18:0, 2-18:2), lipid particle, encoded by ODQ76351.1.
- diglyceride (1-18:0, 2-18:2) + palmitoyl-CoA → triglyceride (1-18:0, 2-18:2, 3-16:0) + coenzyme A in the lipid particle. diacylglycerol acyltransferase (1-18:0, 2-18:2, 3-16:0), lipid particle, encoded by ODQ70106.1.
- triglyceride (1-18:0, 2-18:2, 3-16:0) + H2O → diglyceride (1-18:0, 2-18:2) + H+ + palmitate in the lipid particle. TAG lipase (1-18:0, 2-18:2, 3-16:0), lipid particle, encoded by ODQ76351.1.
- diglyceride (1-18:0, 2-18:2) + oleoyl-CoA → triglyceride (1-18:0, 2-18:2, 3-18:1) + coenzyme A in the lipid particle. diacylglycerol acyltransferase (1-18:0, 2-18:2, 3-18:1), lipid particle, encoded by ODQ70106.1.
- triglyceride (1-18:0, 2-18:2, 3-18:1) + H2O → diglyceride (1-18:0, 2-18:2) + H+ + oleate in the lipid particle. TAG lipase (1-18:0, 2-18:2, 3-18:1), lipid particle, encoded by ODQ76351.1.
- diglyceride (1-18:0, 2-18:2) + palmitoleoyl-CoA → coenzyme A + triglyceride (1-18:0, 2-18:2, 3-16:1) in the lipid particle. diacylglycerol acyltransferase (1-18:0, 2-18:2, 3-16:1), lipid particle, encoded by ODQ70106.1.
- H2O + triglyceride (1-18:0, 2-18:2, 3-16:1) → diglyceride (1-18:0, 2-18:2) + H+ + palmitoleate in the lipid particle. TAG lipase (1-18:0, 2-18:2, 3-16:1), lipid particle, encoded by ODQ76351.1.
- diglyceride (1-18:0, 2-18:3) + stearoyl-CoA → triglyceride (1-18:0, 2-18:3, 3-18:0) + coenzyme A in the lipid particle. diacylglycerol acyltransferase (1-18:0, 2-18:3, 3-18:0), lipid particle, encoded by ODQ70106.1.
- triglyceride (1-18:0, 2-18:3, 3-18:0) + H2O → diglyceride (1-18:0, 2-18:3) + H+ + stearate in the lipid particle. TAG lipase (1-18:0, 2-18:3, 3-18:0), lipid particle, encoded by ODQ76351.1.
- diglyceride (1-18:0, 2-18:3) + H2O → linolenate + H+ + 1-monoglyceride (18:0) in the lipid particle. DAG lipase (1-18:0, 2-18:3), lipid particle, encoded by ODQ76351.1.
- diglyceride (1-18:0, 2-18:3) + palmitoyl-CoA → triglyceride (1-18:0, 2-18:3, 3-16:0) + coenzyme A in the lipid particle. diacylglycerol acyltransferase (1-18:0, 2-18:3, 3-16:0), lipid particle, encoded by ODQ70106.1.
- triglyceride (1-18:0, 2-18:3, 3-16:0) + H2O → diglyceride (1-18:0, 2-18:3) + H+ + palmitate in the lipid particle. TAG lipase (1-18:0, 2-18:3, 3-16:0), lipid particle, encoded by ODQ76351.1.
- diglyceride (1-18:0, 2-18:3) + oleoyl-CoA → triglyceride (1-18:0, 2-18:3, 3-18:1) + coenzyme A in the lipid particle. diacylglycerol acyltransferase (1-18:0, 2-18:3, 3-18:1), lipid particle, encoded by ODQ70106.1.
- triglyceride (1-18:0, 2-18:3, 3-18:1) + H2O → diglyceride (1-18:0, 2-18:3) + H+ + oleate in the lipid particle. TAG lipase (1-18:0, 2-18:3, 3-18:1), lipid particle, encoded by ODQ76351.1.
- diglyceride (1-18:0, 2-18:3) + palmitoleoyl-CoA → coenzyme A + triglyceride (1-18:0, 2-18:3, 3-16:1) in the lipid particle. diacylglycerol acyltransferase (1-18:0, 2-18:3, 3-16:1), lipid particle, encoded by ODQ70106.1.
- H2O + triglyceride (1-18:0, 2-18:3, 3-16:1) → diglyceride (1-18:0, 2-18:3) + H+ + palmitoleate in the lipid particle. TAG lipase (1-18:0, 2-18:3, 3-16:1), lipid particle, encoded by ODQ76351.1.
- stearoyl-CoA + dihydroxyacetone phosphate → coenzyme A + acylglycerone phosphate (18:0) in the lipid particle. dihydroxyacetone phosphate acyltransferase (18:0), lipid particle, encoded by ODQ74991.1.
- H+ + NADPH + acylglycerone phosphate (18:0) → 1-acyl-sn-glycerol 3-phosphate (18:0) + NADP(+) in the lipid particle. acyl dhap reductase (18:0), lipid particle, encoded by ODQ72282.1.
- 1-acyl-sn-glycerol 3-phosphate (18:0) + palmitoleoyl-CoA → coenzyme A + phosphatidate (1-18:0, 2-16:1) in the lipid particle. 1-acyl-sn-glycerol-3-phosphate acyltransferase (1-18:0, 2-16:1), lipid particle, encoded by ODQ69760.1 or ODQ75695.1.
- stearoyl-CoA + glycerol 3-phosphate → coenzyme A + 1-acyl-sn-glycerol 3-phosphate (18:0) in the lipid particle. glycerol-3-phosphate acyltransferase (18:0), lipid particle, encoded by ODQ74991.1.
- diglyceride (1-16:0, 2-18:1) + palmitoleoyl-CoA → coenzyme A + triglyceride (1-16:0, 2-18:1, 3-16:1) in the lipid particle. diacylglycerol acyltransferase (1-16:0, 2-18:1, 3-16:1), lipid particle, encoded by ODQ70106.1.
- H2O + triglyceride (1-16:0, 2-18:1, 3-16:1) → H+ + palmitoleate + diglyceride (1-16:0, 2-18:1) in the lipid particle. TAG lipase (1-16:0, 2-18:1, 3-16:1), lipid particle, encoded by ODQ76351.1.
- palmitoyl-CoA + dihydroxyacetone phosphate → coenzyme A + acylglycerone phosphate (16:0) in the lipid particle. dihydroxyacetone phosphate acyltransferase (16:0), lipid particle, encoded by ODQ74991.1.
- H+ + NADPH + acylglycerone phosphate (16:0) → 1-acyl-sn-glycerol 3-phosphate (16:0) + NADP(+) in the lipid particle. acyl dhap reductase (16:0), lipid particle, encoded by ODQ72282.1.
- 1-acyl-sn-glycerol 3-phosphate (16:0) + palmitoleoyl-CoA → coenzyme A + phosphatidate (1-16:0, 2-16:1) in the lipid particle. 1-acyl-sn-glycerol-3-phosphate acyltransferase (1-16:0, 2-16:1), lipid particle, encoded by ODQ69760.1 or ODQ75695.1.
- palmitoyl-CoA + glycerol 3-phosphate → coenzyme A + 1-acyl-sn-glycerol 3-phosphate (16:0) in the lipid particle. glycerol-3-phosphate acyltransferase (16:0), lipid particle, encoded by ODQ74991.1.
- H2O + fecosteryl palmitoleate → fecosterol + H+ + palmitoleate in the lipid particle. fecosteryl ester hydrolase (16:1), lipid particle (EC 3.1.1.13), encoded by ODQ74851.1. Included by getModelFromHomology
- H2O + fecosteryl oleate → fecosterol + H+ + oleate in the lipid particle. fecosteryl ester hydrolase (18:1), lipid particle (EC 3.1.1.13), encoded by ODQ74851.1. Included by getModelFromHomology
- H2O + lanosteryl palmitoleate → H+ + palmitoleate + lanosterol in the lipid particle. lanosteryl ester hydrolase (16:1), lipid particle (EC 3.1.1.13), encoded by ODQ74851.1. Included by getModelFromHomology
- H2O + lanosteryl oleate → H+ + oleate + lanosterol in the lipid particle. lanosteryl ester hydrolase (18:1), lipid particle (EC 3.1.1.13), encoded by ODQ74851.1. Included by getModelFromHomology
- H2O + zymosteryl palmitoleate → H+ + zymosterol + palmitoleate in the lipid particle. zymosteryl ester hydrolase (16:1), lipid particle (EC 3.1.1.13), encoded by ODQ74851.1. Included by getModelFromHomology
- H2O + zymosteryl oleate → H+ + zymosterol + oleate in the lipid particle. zymosteryl ester hydrolase (18:1), lipid particle (EC 3.1.1.13), encoded by ODQ74851.1. Included by getModelFromHomology
- H2O + zymosteryl palmitoleate → H+ + zymosterol + palmitoleate in the cell envelope. zymosteryl ester hydrolase (16:1), cell envelope (EC 3.1.1.13), encoded by ODQ74851.1. Included by getModelFromHomology
- H2O + zymosteryl oleate → H+ + zymosterol + oleate in the cell envelope. zymosteryl ester hydrolase (18:1), cell envelope (EC 3.1.1.13), encoded by ODQ74851.1. Included by getModelFromHomology
- Cytochrome c ⇌ ferroheme b + Apocytochrome c in the mitochondrion. Cytochrome c apocytochrome-c-lyase (EC 4.4.1.-, 4.4.1.17), encoded by ODQ73172.1. Included by getModelFromHomology
- (R)-acetoin + NAD ⇌ H+ + NADH + diacetyl in the cytoplasm. (R)-Acetoin:NAD+ oxidoreductase (EC 1.1.1.303), encoded by ODQ72871.1. Included by getModelFromHomology
- H2O + Met-Ala ⇌ L-methionine + L-alanine in the vacuole. Methionine aminopeptidase 2 (MAP 2) (MetAP 2) (EC 3.4.11.18) (Peptidase M), encoded by ODQ72121.1 or ODQ75457.1 or ODQ76070.1. Included by getModelFromHomology
- H2O + Ala-Gly ⇌ L-alanine + L-glycine in the vacuole. Vacuolar aminopeptidase 1 (EC 3.4.11.22) (Aminopeptidase yscI) (Leucine aminopeptidase IV) (LAPIV) (Lysosomal aminopeptidase III) (Polypeptidase) (Vacuolar aminopeptidase I), encoded by ODQ71708.1 or ODQ73938.1 or ODQ74297.1. Included by getModelFromHomology
- H2O + Ala-Leu ⇌ L-leucine + L-alanine in the vacuole. Vacuolar aminopeptidase 1 (EC 3.4.11.22) (Aminopeptidase yscI) (Leucine aminopeptidase IV) (LAPIV) (Lysosomal aminopeptidase III) (Polypeptidase) (Vacuolar aminopeptidase I), encoded by ODQ71708.1 or ODQ73938.1 or ODQ74297.1. Included by getModelFromHomology
- H+ + NADPH + 2 quinone ⇌ NADP(+) + 2 1,4-benzosemiquinone in the cytoplasm. NADPH2:quinone oxidoreductase (EC 1.6.5.5), encoded by ODQ70030.1 or ODQ70832.1. Included by getModelFromHomology
- D-arabinose + NADP(+) → D-arabinono-1,4-lactone + H+ + NADPH in the cytoplasm. D-arabinose 1-dehydrogenase (NADP) (EC 1.1.1.117), encoded by ODQ69053.1 or ODQ70211.1 or ODQ70901.1 or ODQ71493.1 or ODQ71580.1 or ODQ73518.1 or ODQ74579.1 or ODQ75295.1 or ODQ76080.1. Included by getModelFromHomology
- NADP(+) + (S)-benzoin ⇌ H+ + NADPH + benzil in the cytoplasm. Benzil reductase ((S)-benzoin forming) IRC24 (EC 1.1.1.320) (Increased recombination centers protein 24), encoded by ODQ70398.1. Included by getModelFromHomology
- NADP(+) + pyridoxine ⇌ H+ + NADPH + pyridoxal in the cytoplasm. Pyridoxine:NADP+ 4-oxidoreductase (EC 1.1.1.65), encoded by ODQ69572.1 or ODQ70702.1 or ODQ70925.1 or ODQ74668.1 or ODQ75474.1 or ODQ76845.1. Included by getModelFromHomology
- ATP + pyridoxal → ADP + H+ + pyridoxal 5'-phosphate in the cytoplasm. pyridoxal kinase, encoded by ODQ75807.1. Included by getModelFromHomology
- H2O + ADP-ribose ⇌ AMP + 2 H+ + D-ribofuranose 5-phosphate in the cytoplasm. ADP-ribose pyrophosphatase (EC 3.6.1.13) (ADP-ribose diphosphatase) (ADP-ribose phosphohydrolase) (Adenosine diphosphoribose pyrophosphatase) (ADPR-PPase), encoded by ODQ74360.1. Included by getModelFromHomology
- H2O + G00171 ⇌ D-glucose + G00010 in the endoplasmic reticulum. Glucosidase 2 subunit alpha (EC 3.2.1.84) (Alpha-glucosidase II subunit alpha) (Glucosidase II subunit alpha) (Reversal of TOR2 lethality protein 2), encoded by ODQ69743.1. Included by getModelFromHomology
- H2O + G00010 ⇌ D-glucose + G00011 in the endoplasmic reticulum. Glucosidase 2 subunit alpha (EC 3.2.1.84) (Alpha-glucosidase II subunit alpha) (Glucosidase II subunit alpha) (Reversal of TOR2 lethality protein 2), encoded by ODQ69743.1. Included by getModelFromHomology
- 4 H2O + G00011 ⇌ G00012 + 4 D-mannose in the endoplasmic reticulum. Endoplasmic reticulum mannosyl-oligosaccharide 1,2-alpha-mannosidase (EC 3.2.1.113) (ER alpha-1,2-mannosidase) (Man(9)-alpha-mannosidase) (EC 3.2.1.-), encoded by ODQ70056.1 or ODQ74449.1. Included by getModelFromHomology
- H2O + G00011 ⇌ G10694 + D-mannose in the endoplasmic reticulum. alpha 1,2-mannosyloligosaccharide alpha-D-mannohydrolase (EC 3.2.1.-, 3.2.1.113), encoded by ODQ70056.1 or ODQ74449.1. Included by getModelFromHomology
- NAD + 3-chlorobenzyl alcohol ⇌ H+ + NADH + 3-chlorobenzaldehyde in the cytoplasm. Putative aryl-alcohol dehydrogenase AAD3 (EC 1.1.1.-), encoded by ODQ68959.1 or ODQ69957.1 or ODQ70027.1 or ODQ70223.1 or ODQ70647.1 or ODQ71052.1 or ODQ75461.1 or ODQ75462.1 or ODQ75958.1. Included by getModelFromHomology
- NAD + 3-hydroxybenzyl alcohol ⇌ H+ + NADH + 3-hydroxybenzaldehyde in the cytoplasm. Putative aryl-alcohol dehydrogenase AAD3 (EC 1.1.1.-), encoded by ODQ68959.1 or ODQ69957.1 or ODQ70027.1 or ODQ70223.1 or ODQ70647.1 or ODQ71052.1 or ODQ75461.1 or ODQ75462.1 or ODQ75958.1. Included by getModelFromHomology
- NAD + 3-methylbenzyl alcohol ⇌ H+ + NADH + 3-methylbenzaldehyde in the cytoplasm. Putative aryl-alcohol dehydrogenase AAD3 (EC 1.1.1.-), encoded by ODQ68959.1 or ODQ69957.1 or ODQ70027.1 or ODQ70223.1 or ODQ70647.1 or ODQ71052.1 or ODQ75461.1 or ODQ75462.1 or ODQ75958.1. Included by getModelFromHomology
- NAD + 4-isopropylbenzyl alcohol ⇌ H+ + NADH + p-cumic aldehyde in the cytoplasm. Putative aryl-alcohol dehydrogenase AAD3 (EC 1.1.1.-), encoded by ODQ68959.1 or ODQ69957.1 or ODQ70027.1 or ODQ70223.1 or ODQ70647.1 or ODQ71052.1 or ODQ75461.1 or ODQ75462.1 or ODQ75958.1. Included by getModelFromHomology
- NAD + 4-methylbenzyl alcohol ⇌ H+ + NADH + 4-methylbenzaldehyde in the cytoplasm. Putative aryl-alcohol dehydrogenase AAD3 (EC 1.1.1.-), encoded by ODQ68959.1 or ODQ69957.1 or ODQ70027.1 or ODQ70223.1 or ODQ70647.1 or ODQ71052.1 or ODQ75461.1 or ODQ75462.1 or ODQ75958.1. Included by getModelFromHomology
- NAD + benzyl alcohol ⇌ H+ + NADH + benzaldehyde in the cytoplasm. Benzyl alcohol:NAD+ oxidoreductase (EC 1.1.1.-), encoded by ODQ68959.1 or ODQ69957.1 or ODQ70027.1 or ODQ70223.1 or ODQ70647.1 or ODQ71052.1 or ODQ75461.1 or ODQ75462.1 or ODQ75958.1. Included by getModelFromHomology
- glutathione → L-cysteinylglycine + 5-oxo-L-proline in the cytoplasm. Glutathione-specific gamma-glutamylcyclotransferase (Gamma-GCG) (EC 4.3.2.-), encoded by ODQ76246.1. Included by getModelFromHomology
- ATP + 2 H2O + 5-oxo-L-proline → ADP + H+ + L-glutamate + phosphate in the cytoplasm. 5-oxo-L-proline amidohydrolase (ATP-hydrolysing) (EC 3.5.2.9), encoded by ODQ69288.1. Included by getModelFromHomology
- 2 H+ + 2 superoxide ⇌ hydrogen peroxide + oxygen in the mitochondrion. superoxide:superoxide oxidoreductase (EC 1.15.1.1), encoded by ODQ68840.1. Included by getModelFromHomology
- S-adenosyl-L-methionine + L-lysine-[histone] ⇌ H+ + S-adenosyl-L-homocysteine + N6-methyl-L-lysine-[histone] in the nucleus. S-Adenosyl-L-methionine:histone-L-lysine N6-methyltransferase (EC 2.1.1.43), encoded by ODQ70347.1 or ODQ74163.1. Included by getModelFromHomology
- NADH + 2 Ferricytochrome b5 ⇌ H+ + NAD + 2 Ferrocytochrome b5 in the endoplasmic reticulum. NADH:ferricytochrome-b5 oxidoreductase (EC 1.6.2.2), encoded by ODQ69612.1 or ODQ74365.1 or ODQ75310.1. Included by getModelFromHomology
- NADH + 2 Ferricytochrome b5 ⇌ H+ + NAD + 2 Ferrocytochrome b5 in the mitochondrion. NADH-cytochrome b5 reductase 1 (EC 1.6.2.2) (Microsomal cytochrome b reductase) (P35), encoded by ODQ69612.1 or ODQ74365.1 or ODQ75310.1. Included by getModelFromHomology
- RX + glutathione ⇌ HX + R-S-glutathione in the endoplasmic reticulum. Glutathione S-transferase 1 (EC 2.5.1.18) (GST-I), encoded by ODQ70319.1. Included by getModelFromHomology
- glutathione + RX ⇌ HX + R-S-glutathione in the cytoplasm. Glutathione S-transferase 1 (EC 2.5.1.18) (GST-I), encoded by ODQ71061.1 or ODQ72798.1 or ODQ74591.1. Included by getModelFromHomology
- Threo-3-hydroxy-L-aspartate ⇌ ammonium + oxaloacetate in the cytoplasm. threo-3-hydroxy-L-aspartate ammonia-lyase (EC 4.3.1.16), encoded by ODQ69765.1. Included by getModelFromHomology
- H+ + oxaloacetate → carbon dioxide + pyruvate in the cytoplasm. oxaloacetate carboxy-lyase (pyruvate-forming) (EC 4.1.3.17, 4.1.1.3), encoded by ODQ71088.1. Included by getModelFromHomology
- RX + glutathione ⇌ HX + R-S-glutathione in the peroxisome. Glutathione S-transferase omega-like 2 (EC 2.5.1.18) (Extracellular mutant protein 4) (Glutathione-dependent dehydroascorbate reductase) (EC 1.8.5.1), encoded by ODQ71061.1 or ODQ72798.1 or ODQ74591.1. Included by getModelFromHomology
- 2 glutathione + dehydroascorbate ⇌ glutathione disulfide + ascorbate in the cytoplasm. glutathione:dehydroascorbate oxidoreductase (EC 1.8.5.1, 2.5.1.18), encoded by ODQ71061.1 or ODQ72798.1 or ODQ74591.1. Included by getModelFromHomology
- 2 glutathione + dehydroascorbate ⇌ glutathione disulfide + ascorbate in the peroxisome. Glutathione S-transferase omega-like 2 (EC 2.5.1.18) (Extracellular mutant protein 4) (Glutathione-dependent dehydroascorbate reductase) (EC 1.8.5.1), encoded by ODQ71061.1 or ODQ72798.1 or ODQ74591.1. Included by getModelFromHomology
- H2O + D-tyrosyl-tRNA(Tyr) ⇌ H+ + tRNA(Tyr) + D-tyrosine in the cytoplasm. D-aminoacyl-tRNA deacylase (DTD) (EC 3.1.1.96) (D-tyrosyl-tRNA(Tyr) deacylase) (Gly-tRNA(Ala) deacylase) (EC 3.1.1.-), encoded by ODQ74467.1. Included by getModelFromHomology
- H2O + 4-nitrophenyl phosphate ⇌ H+ + phosphate + 4-nitrophenol in the cytoplasm. 4-nitrophenyl phosphate phosphohydrolase (EC 3.1.3.41), encoded by ODQ69781.1. Included by getModelFromHomology
- NAD + L-iditol ⇌ H+ + L-sorbose + NADH in the cytoplasm. D-Iditol:NAD+ 2-oxidoreductase (EC 1.1.1.14), encoded by ODQ68872.1 or ODQ69370.1 or ODQ70709.1 or ODQ72102.1 or ODQ72335.1 or ODQ76829.1. Included by getModelFromHomology
- Protein asparagine + G00008 ⇌ H+ + Dolichyl diphosphate + G00009 in the endoplasmic reticulum. Dolichyl-diphosphooligosaccharide--protein glycosyltransferase subunit STT3 (Oligosaccharyl transferase subunit STT3) (EC 2.4.99.18), encoded by ODQ76284.1. Included by getModelFromHomology
- GDP-alpha-D-mannose + G00003 ⇌ H+ + GDP + G00004 in the endoplasmic reticulum. Alpha-1,3/1,6-mannosyltransferase ALG2 (EC 2.4.1.132) (EC 2.4.1.257) (Asparagine-linked glycosylation protein 2) (GDP-Man:Man(1)GlcNAc(2)-PP-Dol alpha-1,3-mannosyltransferase) (GDP-Man:Man(1)GlcNAc(2)-PP-dolichol mannosyltransferase) (GDP-Man:Man(2)GlcNAc(2)-PP-Dol alpha-1,6-mannosyltransferase), encoded by ODQ76637.1. Included by getModelFromHomology
- GDP-alpha-D-mannose + G00004 ⇌ H+ + GDP + G00005 in the endoplasmic reticulum. GDP-D-mannose:D-Man-alpha-(1->3)-D-Man-beta-(1->4)-D-GlcNAc-beta-(1->4)-D-GlcNAc-diphosphodolichol alpha-6-mannosyltransferase (EC 2.4.1.132, 2.4.1.257), encoded by ODQ76637.1. Included by getModelFromHomology
- H2O + 2-O-(6-phospho-alpha-D-mannosyl)-D-glycerate → D-mannose 6-phosphate + D-Glycerate in the vacuole. 2-O-(6-phospho-alpha-D-mannosyl)-D-glycerate 6-phosphomannohydrolase (EC 3.2.1.24), encoded by ODQ74301.1. Included by getModelFromHomology
- H2O + alpha-D-mannoside → alpha-D-mannopyranose + non glycosylated sugar acceptor in the vacuole. Alpha-mannosidase (EC 3.2.1.24) (Alpha-D-mannoside mannohydrolase), encoded by ODQ74301.1. Included by getModelFromHomology
- O-acetyl-L-serine + hydrogen sulfide ⇌ acetate + L-cysteine in the mitochondrion. O3-acetyl-L-serine:hydrogen-sulfide 2-amino-2-carboxyethyltransferase; O3-acetyl-L-serine acetate-lyase (adding hydrogen sulfide) (EC 2.5.1.47), encoded by ODQ72547.1 or ODQ74746.1. Included by getModelFromHomology
- (sulfur carrier)-H + L-cysteine ⇌ L-alanine + (sulfur carrier)-SH in the mitochondrion. L-cysteine:sulfur-acceptor sulfurtransferase (EC 2.8.1.7), encoded by ODQ74638.1. Included by getModelFromHomology
- CTP + phosphatidate ⇌ diphosphate + H+ + CDP-diacylglycerol in the mitochondrion. CTP:phosphatidate cytidyltransferase (EC 2.7.7.41), encoded by ODQ70590.1. Included by getModelFromHomology
- ATP + H+ + (R)-Lipoate → diphosphate + Lipoyl-AMP in the cytoplasm. Putative lipoate-protein ligase A (EC 6.3.1.20) (Altered inheritance rate of mitochondria protein 22), encoded by ODQ72530.1. Included by getModelFromHomology
- ATP + (R)-Lipoate + Apoprotein → AMP + diphosphate + Protein N6-(lipoyl)lysine in the cytoplasm. [lipoyl-carrier protein]-L-lysine:lipoate ligase (AMP-forming) (EC 6.3.1.20), encoded by ODQ72530.1. Included by getModelFromHomology
- H2O + N-(4-oxoglutarate)-L-cysteinylglycine ⇌ 2-oxoglutarate + L-cysteinylglycine in the mitochondrion. Deaminated glutathione amidase (dGSH amidase) (EC 3.5.1.-) (Nitrilase homolog 1), encoded by ODQ71585.1. Included by getModelFromHomology
- H2O + ribonucleoside 5'-triphosphate → diphosphate + H+ + ribonucleoside 5'-phosphate in the cytoplasm. nucleoside-triphosphate diphosphohydrolase (EC 3.6.1.9), encoded by ODQ71636.1. Included by getModelFromHomology
- dATP + H2O → dAMP + diphosphate + H+ in the cytoplasm. Inosine triphosphate pyrophosphatase (ITPase) (Inosine triphosphatase) (EC 3.6.1.9) (Hydroxylaminopurine sensitivity protein 1) (Non-canonical purine NTP pyrophosphatase) (Non-standard purine NTP pyrophosphatase) (Nucleoside-triphosphate diphosphatase) (Nucleoside-triphosphate pyrophosphatase) (NTPase), encoded by ODQ71636.1. Included by getModelFromHomology
- ATP + dAMP ⇌ ADP + dADP in the cytoplasm. deoxyadenylate kinase, encoded by ODQ74429.1. Identified from homology to Yarrowia lipolytica
- 0.0032422 dAMP + 0.0028752 dCMP + 0.0028752 dGMP + 0.0032422 dTMP → DNA in the cytoplasm. DNA pseudoreaction, no gene assigned. Modeling reaction
- 129.7 ATP + 129.7 H2O + 0.00099 riboflavin + 0.02 sulphate + lipid + 1e-06 heme a + protein + carbohydrate + RNA + DNA → 129.7 ADP + 129.7 H+ + 129.7 phosphate + biomass in the cytoplasm. biomass pseudoreaction, no gene assigned. Modeling reaction
- dGTP + H2O → dGMP + diphosphate + H+ in the cytoplasm. 2'-Deoxyguanosine 5'-triphosphate diphosphohydrolase (EC 3.6.1.19, 3.6.1.9), encoded by ODQ71636.1. Included by getModelFromHomology
- dTTP + H2O → diphosphate + dTMP + H+ in the cytoplasm. dTTP diphosphohydrolase (EC 3.6.1.9), encoded by ODQ71636.1. Included by getModelFromHomology
- H2O + 2'-deoxyribonucleoside 5'-triphosphate ⇌ diphosphate + H+ + 2'-deoxyribonucleoside 5'-phosphate in the cytoplasm. Inosine triphosphate pyrophosphatase (ITPase) (Inosine triphosphatase) (EC 3.6.1.9) (Hydroxylaminopurine sensitivity protein 1) (Non-canonical purine NTP pyrophosphatase) (Non-standard purine NTP pyrophosphatase) (Nucleoside-triphosphate diphosphatase) (Nucleoside-triphosphate pyrophosphatase) (NTPase), encoded by ODQ71636.1. Included by getModelFromHomology
- ammonium + ATP + Peptide diphthine → AMP + diphosphate + H+ + Peptide diphthamide in the cytoplasm. diphthine:ammonia ligase (AMP-forming) (EC 6.3.1.14), encoded by ODQ72991.1. Included by getModelFromHomology
- octanoyl-ACP + Apoprotein ⇌ ACP1 + Protein N6-(octanoyl)lysine in the mitochondrion. octanoyl-[acp]:protein N6-octanoyltransferase (EC 2.3.1.181), encoded by ODQ73839.1. Included by getModelFromHomology
- Apoprotein + Lipoyl-[acp] ⇌ ACP1 + Protein N6-(lipoyl)lysine in the mitochondrion. lipoyl-[acp]:protein N6-lipoyltransferase (EC 2.3.1.181), encoded by ODQ73839.1. Included by getModelFromHomology
- 2 S-adenosyl-L-methionine + Protein N6-(octanoyl)lysine + 2 Sulfur donor ⇌ 2 L-methionine + Protein N6-(lipoyl)lysine + 2 5'-Deoxyadenosine in the mitochondrion. protein N6-(octanoyl)lysine:sulfur sulfurtransferase (EC 2.8.1.8), encoded by ODQ73835.1. Included by getModelFromHomology
- octanoyl-ACP + 2 S-adenosyl-L-methionine + 2 Sulfur donor ⇌ 2 L-methionine + Lipoyl-[acp] + 2 5'-Deoxyadenosine in the mitochondrion. octanoyl-[acp]:sulfur sulfurtransferase (EC 2.8.1.8), encoded by ODQ73835.1. Included by getModelFromHomology
- ATP + beta-D-Fructose 6-phosphate → ADP + beta-D-fructose 2,6-bisphosphate + H+ in the cytoplasm. ATP:D-fructose-6-phosphate 2-phosphotransferase (EC 2.7.1.105, 3.1.3.46), encoded by ODQ72753.1 or ODQ76712.1. Included by getModelFromHomology
- NAD + glycolate ⇌ glyoxylate + H+ + NADH in the cytoplasm. Glycolate:NAD+ oxidoreductase (EC 1.1.1.26), encoded by ODQ68964.1 or ODQ70189.1 or ODQ70722.1 or ODQ70964.1 or ODQ73623.1. Included by getModelFromHomology
- dolichyl D-mannosyl phosphate + G10596 ⇌ dolichyl phosphate + G10597 in the endoplasmic reticulum. Dol-P-Man:Man(7)GlcNAc(2)-PP-Dol alpha-1,6-mannosyltransferase (EC 2.4.1.260) (Asparagine-linked glycosylation protein 12) (Dolichyl-P-Man:Man(7)GlcNAc(2)-PP-dolichyl-alpha-1,6-mannosyltransferase) (Extracellular mutant protein 39) (Mannosyltransferase ALG12), encoded by ODQ72479.1. Included by getModelFromHomology
- dolichyl phosphate + UDP-N-acetyl-alpha-D-glucosamine ⇌ N-Acetyl-D-glucosaminyldiphosphodolichol + UMP in the endoplasmic reticulum. UDP-N-acetyl-D-glucosamine:dolichyl-phosphate N-acetyl-D-glucosamine phosphotransferase (EC 2.7.8.15), encoded by ODQ70604.1. Included by getModelFromHomology
- Dolichyl beta-D-glucosyl phosphate + G00007 ⇌ dolichyl phosphate + H+ + G10598 in the endoplasmic reticulum. dolichyl beta-D-glucosyl phosphate:D-Man-alpha-(1->2)-D-Man-alpha-(1->2)-D-Man-alpha-(1->3)-[D-Man-alpha-(1->2)-D-Man-alpha-(1->3)-[D-Man-alpha-(1->2)-D-Man-alpha-(1->6)]-D-Man-alpha-(1->6)]-D-Man-beta-(1->4)-D-GlcNAc-beta-(1->4)-D-GlcNAc-diphosphodolichol alpha-1,3-glucosyltransferase (EC 2.4.1.267), encoded by ODQ75052.1. Included by getModelFromHomology
- Dolichyl beta-D-glucosyl phosphate + G10598 ⇌ dolichyl phosphate + H+ + G10599 in the endoplasmic reticulum. dolichyl beta-D-glucosyl phosphate:D-Glc-alpha-(1->3)-D-Man-alpha-(1->2)-D-Man-alpha-(1->2)-D-Man-alpha-(1->3)-[D-Man-alpha-(1->2)-D-Man-alpha-(1->3)-[D-Man-alpha-(1->2)-D-Man-alpha-(1->6)]-D-Man-alpha-(1->6)]-D-Man-beta-(1->4)-D-GlcNAc-beta-(1->4)-D-GlcNAc-diphosphodolichol alpha-1,3-glucosyltransferase (EC 2.4.1.265), encoded by ODQ71135.1. Included by getModelFromHomology
- dolichyl phosphate + UDP-D-glucose ⇌ UDP + Dolichyl beta-D-glucosyl phosphate in the endoplasmic reticulum. UDPglucose:dolichyl-phosphate beta-D-glucosyltransferase (EC 2.4.1.117), encoded by ODQ72108.1. Included by getModelFromHomology
- H2O + sucrose ⇌ D-fructose + D-glucose in the cytoplasm. sucrose glucohydrolase (EC 3.2.1.10), encoded by ODQ68842.1 or ODQ69164.1 or ODQ69382.1 or ODQ69915.1 or ODQ69958.1 or ODQ71069.1 or ODQ71836.1 or ODQ72872.1 or ODQ72902.1 or ODQ73295.1 or ODQ75363.1. Included by getModelFromHomology
- H2O + Isomaltose ⇌ D-glucose + alpha-D-Glucose in the cytoplasm. Isomaltose 6-alpha-D-glucanohydrolase (EC 3.2.1.10), encoded by ODQ68842.1 or ODQ69164.1 or ODQ69382.1 or ODQ69915.1 or ODQ69958.1 or ODQ71069.1 or ODQ71836.1 or ODQ72872.1 or ODQ72902.1 or ODQ73295.1 or ODQ75363.1. Included by getModelFromHomology
- 2 H2O + Dextrin ⇌ 2 D-glucose in the cytoplasm. Dextrin 6-alpha-D-glucanohydrolase (EC 3.2.1.10), encoded by ODQ68842.1 or ODQ69164.1 or ODQ69382.1 or ODQ69915.1 or ODQ69958.1 or ODQ71069.1 or ODQ71836.1 or ODQ72872.1 or ODQ72902.1 or ODQ73295.1 or ODQ75363.1. Included by getModelFromHomology
- H2O + Starch ⇌ 2 alpha-D-Glucose in the cytoplasm. Oligo-1,6-glucosidase IMA2 (EC 3.2.1.10) (Alpha-glucosidase) (Isomaltase 2), encoded by ODQ68842.1 or ODQ69164.1 or ODQ69382.1 or ODQ69915.1 or ODQ69958.1 or ODQ71069.1 or ODQ71836.1 or ODQ72872.1 or ODQ72902.1 or ODQ73295.1 or ODQ75363.1. Included by getModelFromHomology
- S-sulfanyl-[L-cysteine desulfurase] + [disordered-form [Fe-S] cluster scaffold protein] → S-sulfanyl-[cysteine desulfurase]-[disordered-form scaffold protein] complex in the mitochondrion. Iron sulfur cluster assembly protein 2, mitochondrial (Iron sulfur cluster scaffold protein 2), encoded by ODQ69728.1. Included by getModelFromHomology
- H2O + ethyl acetate → acetate + ethanol + H+ in the cytoplasm. ethyl acetate-hydrolyzing esterase (EC 3.1.-.-), encoded by ODQ73206.1. Identified from homology to Yarrowia lipolytica
- H2O + isoamyl acetate → acetate + H+ + isoamylol in the cytoplasm. isoamyl acetate-hydrolyzing esterase (EC 3.1.-.-), encoded by ODQ73206.1. Identified from homology to Yarrowia lipolytica
- H2O + isobutyl acetate → acetate + H+ + isobutanol in the cytoplasm. isobutyl acetate-hydrolyzing esterase (EC 3.1.-.-), encoded by ODQ73206.1. Identified from homology to Yarrowia lipolytica
- fumarate → in the extracellular. fumarate(2-) exchange, encoded by ODQ74192.1 or ODQ75268.1. Identified from homology to Yarrowia lipolytica
- 0.10414 Ala-tRNA(Ala) + 0.10175 Arg-tRNA(Arg) + 0.096821 Asn-tRNA(Asn) + 0.10047 Asp-tRNA(Asp) + 0.054971 Cys-tRNA(Cys) + 0.094792 Gln-tRNA(Gln) + 0.10089 Glu-tRNA(Glu) + 0.10213 Gly-tRNA(Gly) + 0.079754 His-tRNA(His) + 0.10142 Ile-tRNA(Ile) + 0.10443 Leu-tRNA(Leu) + 0.09822 Lys-tRNA(Lys) + 0.083867 Met-tRNA(Met) + 0.095289 Phe-tRNA(Phe) + 0.098385 Pro-tRNA(Pro) + 0.104 Ser-tRNA(Ser) + 0.10183 Thr-tRNA(Thr) + 0.058942 Trp-tRNA(Trp) + 0.089852 Tyr-tRNA(Tyr) + 0.10335 Val-tRNA(Val) → 0.10414 tRNA(Ala) + 0.10175 tRNA(Arg) + 0.096821 tRNA(Asn) + 0.10047 tRNA(Asp) + 0.054971 tRNA(Cys) + 0.094792 tRNA(Gln) + 0.10089 tRNA(Glu) + 0.10213 tRNA(Gly) + 0.079754 tRNA(His) + 0.10142 tRNA(Ile) + 0.10443 tRNA(Leu) + 0.09822 tRNA(Lys) + 0.083867 tRNA(Met) + 0.095289 tRNA(Phe) + 0.098385 tRNA(Pro) + 0.104 tRNA(Ser) + 0.10183 tRNA(Thr) + 0.058942 tRNA(Trp) + 0.089852 tRNA(Tyr) + 0.10335 tRNA(Val) + protein in the cytoplasm. protein pseudoreaction, no gene assigned. Modeling reaction
- 0.010401 AMP + 0.010349 CMP + 0.010388 GMP + 0.010398 UMP → RNA in the cytoplasm. RNA pseudoreaction, no gene assigned. Modeling reaction
- ATP + H2O → ADP + H+ + phosphate in the cytoplasm. non-growth associated maintenance reaction, no gene assigned. Modeling reaction
- CTP + H+ + phosphatidate (1-16:0, 2-18:1) ⇌ diphosphate + CDP-diacylglycerol (1-16:0, 2-18:1) in the mitochondrial membrane. CDP-diacylglycerol synthase (1-16:0, 2-18:1), mitochondrial membrane, encoded by ODQ69519.1.
- CDP-diacylglycerol (1-16:0, 2-18:1) + phosphatidylglycerol (1-16:0, 2-18:1) → H+ + CMP + cardiolipin (1-16:0, 2-18:1, 3-16:0, 4-18:1) in the mitochondrial membrane. CL synthase (1-16:0, 2-18:1, 3-16:0, 4-18:1), mitochondrial membrane, encoded by ODQ76516.1.
- cardiolipin (1-16:0, 2-18:1, 3-16:0, 4-18:1) + H2O → H+ + palmitate + monolysocardiolipin (2-18:1, 3-16:0, 4-18:1) in the mitochondrial membrane. CL (1-16:0, 2-18:1, 3-16:0, 4-18:1) phospholipase (1-position), mitochondrial membrane, no gene assigned.
- phosphatidylcholine (1-16:0, 2-18:1) + monolysocardiolipin (2-18:1, 3-16:0, 4-18:1) ⇌ cardiolipin (1-18:1, 2-18:1, 3-16:0, 4-18:1) + 1-acylglycerophosphocholine (16:0) in the mitochondrial membrane. MLCL (2-18:1, 3-16:0, 4-18:1):PC (1-16:0, 2-18:1) acyltransferase, mitochondrial membrane, encoded by ODQ74814.1.
- H2O + cardiolipin (1-18:1, 2-18:1, 3-16:0, 4-18:1) → H+ + palmitate + monolysocardiolipin (1-18:1, 2-18:1, 4-18:1) in the mitochondrial membrane. CL (1-18:1, 2-18:1, 3-16:0, 4-18:1) phospholipase (3-position), mitochondrial membrane, no gene assigned.
- phosphatidylcholine (1-16:0, 2-18:1) + monolysocardiolipin (1-18:1, 2-18:1, 4-18:1) ⇌ cardiolipin (1-18:1, 2-18:1, 3-18:1, 4-18:1) + 1-acylglycerophosphocholine (16:0) in the mitochondrial membrane. MLCL (1-18:1, 2-18:1, 4-18:1):PC (1-16:0, 2-18:1) acyltransferase, mitochondrial membrane, encoded by ODQ74814.1.
- oleoyl-CoA + 1-acylglycerophosphocholine (16:0) → phosphatidylcholine (1-16:0, 2-18:1) + coenzyme A in the mitochondrial membrane. lysoPC acyltransferase (1-16:0, 2-18:1), mitochondrial membrane, no gene assigned.
- phosphatidylcholine (1-16:0, 2-18:1) + monolysocardiolipin (1-18:1, 2-18:1, 4-18:2) ⇌ cardiolipin (1-18:1, 2-18:1, 3-18:1, 4-18:2) + 1-acylglycerophosphocholine (16:0) in the mitochondrial membrane. MLCL (1-18:1, 2-18:1, 4-18:2):PC (1-16:0, 2-18:1) acyltransferase, mitochondrial membrane, encoded by ODQ74814.1.
- 1-acylglycerophosphocholine (16:0) + linoleoyl-CoA → phosphatidylcholine (1-16:0, 2-18:2) + coenzyme A in the mitochondrial membrane. lysoPC acyltransferase (1-16:0, 2-18:2), mitochondrial membrane, no gene assigned.